# Cardiolipin Biosynthesis CL(i-12:0/i-14:0/a-25:0/a-13:0) (SMP0051800, PW052708)

Organism: Homo sapiens
Category: Disease

## Description
Cardiolipin (CL) is an important component of the inner mitochondrial membrane where it constitutes about 20% of the total lipid composition. It is essential for the optimal function of numerous enzymes that are involved in mitochondrial energy metabolism. (Wikipedia) Cardiolipin biosynthesis occurs mainly in the mitochondria, but there also exists an alternative synthesis route for CDP-diacylglycerol that takes place in the endoplasmic reticulum. This second route may supplement this pathway. All membrane-localized enzymes are coloured dark green in the image. First, dihydroxyacetone phosphate (or glycerone phosphate) from glycolysis is used by the cytosolic enzyme glycerol-3-phosphate dehydrogenase [NAD(+)] to synthesize sn-glycerol 3-phosphate. Second, the mitochondrial outer membrane enzyme glycerol-3-phosphate acyltransferase esterifies an acyl-group to the sn-1 position of sn-glycerol 3-phosphate to form 1-acyl-sn-glycerol 3-phosphate (lysophosphatidic acid or LPA). Third, the enzyme 1-acyl-sn-glycerol-3-phosphate acyltransferase converts LPA into phosphatidic acid (PA or 1,2-diacyl-sn-glycerol 3-phosphate) by esterifying an acyl-group to the sn-2 position of the glycerol backbone. PA is then transferred to the inner mitochondrial membrane to continue cardiolipin synthesis. Fourth, magnesium-dependent phosphatidate cytidylyltransferase catalyzes the conversion of PA into CDP-diacylglycerol. Fifth, CDP-diacylglycerol--glycerol-3-phosphate 3-phosphatidyltransferase synthesizes phosphatidylglycerophosphate (PGP). Sixth, phosphatidylglycerophosphatase and protein-tyrosine phosphatase dephosphorylates PGP to form phosphatidylglycerol (PG). Last, cardiolipin synthase catalyzes the synthesis of cardiolipin by transferring a phosphatidyl group from a second CDP-diacylglycerol to PG. It requires a divalent metal cation cofactor. Newly synthesized cardiolipins undergo remodeling, a process carried out by the enzyme tafazzin. A mutated tafazzin gene disrupts this post-synthetic remodeling and causes Barth syndrome (BTHS), an X-linked human disease (PMID: 16973164). BTHS patients seem to lack acyl specificity and consequently, many potential cardiolipin species can exist (PMID: 16226238).

## Steps
1. NADH + Dihydroxyacetone phosphate + Hydrogen Ion => NAD + Glycerol 3-phosphate; catalysed by Glycerol-3-phosphate dehydrogenase [NAD(+)], cytoplasmic (GPD1)
2. Isododecanoyl-CoA + Glycerol 3-phosphate => Coenzyme A + LPA(i-12:0/0:0); catalysed by Glycerol-3-phosphate acyltransferase 1, mitochondrial (GPAM)
3. LPA(i-12:0/0:0) + Isotetradecanoyl-CoA => Coenzyme A + PA(i-12:0/i-14:0); catalysed by 1-acyl-sn-glycerol-3-phosphate acyltransferase epsilon (AGPAT5)
4. PA(i-12:0/i-14:0) + Cytidine triphosphate => Pyrophosphate + CDP-DG(i-12:0/i-14:0); catalysed by Phosphatidate cytidylyltransferase 2 (CDS2); EC 2.7.7.41
5. Glycerol 3-phosphate + CDP-DG(i-12:0/i-14:0) => Cytidine monophosphate + PGP(i-12:0/i-14:0); catalysed by CDP-diacylglycerol--glycerol-3-phosphate 3-phosphatidyltransferase, mitochondrial (PGS1); EC 2.7.8.5
6. PGP(i-12:0/i-14:0) + Water => PG(i-12:0/i-14:0) + Phosphate; catalysed by Phosphatidylglycerophosphatase and protein-tyrosine phosphatase 1 (PTPMT1)
7. PG(i-12:0/i-14:0) + CDP-DG(a-25:0/a-13:0) => Cytidine monophosphate + CL(i-12:0/i-14:0/a-25:0/a-13:0); catalysed by Cardiolipin synthase (CRLS1)

## Linked pathways
Glycolysis via Dihydroxyacetone phosphate

## Proteins
Phosphatidate cytidylyltransferase 2 (CDS2, O95674); Cardiolipin synthase (CRLS1, Q9UJA2); CDP-diacylglycerol--glycerol-3-phosphate 3-phosphatidyltransferase, mitochondrial (PGS1, Q32NB8); Glycerol-3-phosphate acyltransferase 1, mitochondrial (GPAM, Q9HCL2); Glycerol-3-phosphate dehydrogenase [NAD(+)], cytoplasmic (GPD1, P21695); Phosphatidylglycerophosphatase and protein-tyrosine phosphatase 1 (PTPMT1, Q8WUK0); 1-acyl-sn-glycerol-3-phosphate acyltransferase epsilon (AGPAT5, Q9NUQ2)

## Metabolites
CDP-DG(a-25:0/a-13:0); CDP-DG(i-12:0/i-14:0); CL(i-12:0/i-14:0/a-25:0/a-13:0); Coenzyme A; Cytidine monophosphate; Cytidine triphosphate; Dihydroxyacetone phosphate; Glycerol 3-phosphate; Hydrogen Ion; Isododecanoyl-CoA; Isotetradecanoyl-CoA; LPA(i-12:0/0:0); NAD; NADH; PA(i-12:0/i-14:0); PG(i-12:0/i-14:0); PGP(i-12:0/i-14:0); Phosphate; Pyrophosphate; Water

## References
PMID 16678169, PMID 21173190, PMID 22409430, PMID 18238778, PMID 16460752, PMID 24549054, PMID 7772607, PMID 14702039, PMID 17974005